Metabolic pathways - Thermus thermophilus JL-18 (part 3 of 6)
KEGG pathway ttl01100
Organism: Thermus thermophilus JL-18 (Prokaryotes > Bacteria > Deinococcota > Thermus)
Genes are placed on KEGG's reference pathway by orthology. The organism may not use every step.

[beta-Oxidation (module M00087, partly present)]
(20) 3-Oxooctanoyl-CoA <=> Hexanoyl-CoA + Acetyl-CoA. Hexanoyl-CoA + Acetyl-CoA <=> CoA + 3-Oxooctanoyl-CoA (R04747, EC 2.3.1.16). Catalysed by acetyl-CoA acyltransferase: TtJL18_1157, TtJL18_1380.
(21) Hexanoyl-CoA <=> trans-Hex-2-enoyl-CoA. Hexanoyl-CoA + FAD <=> trans-Hex-2-enoyl-CoA + FADH2 (R04751, EC 1.3.8.7). Catalysed by acyl-CoA dehydrogenase: TtJL18_0913, TtJL18_2175.
(22) trans-Hex-2-enoyl-CoA <=> (S)-Hydroxyhexanoyl-CoA. Reaction R04749. No gene is listed for this step.
(23) (S)-Hydroxyhexanoyl-CoA <=> 3-Oxohexanoyl-CoA. (S)-Hydroxyhexanoyl-CoA + NAD+ <=> 3-Oxohexanoyl-CoA + NADH + H+ (R04748, EC 1.1.1.35). Catalysed by 3-hydroxyacyl-CoA dehydrogenase: TtJL18_1158.
(24) 3-Oxohexanoyl-CoA <=> Butanoyl-CoA + Acetyl-CoA. Acetyl-CoA + Butanoyl-CoA <=> CoA + 3-Oxohexanoyl-CoA (R01177, EC 2.3.1.16, 2.3.1.9). Catalysed by acetyl-CoA C-acetyltransferase: TtJL18_1516; acetyl-CoA acyltransferase: TtJL18_1157, TtJL18_1380.
(25) Butanoyl-CoA <=> Crotonoyl-CoA. Butanoyl-CoA + FAD <=> FADH2 + Crotonoyl-CoA (R01175, EC 1.3.8.7). Catalysed by acyl-CoA dehydrogenase: TtJL18_0913, TtJL18_2175.
(26) Crotonoyl-CoA <=> (S)-3-Hydroxybutanoyl-CoA. (S)-3-Hydroxybutanoyl-CoA <=> Crotonoyl-CoA + H2O (R03026, EC 4.2.1.150). Catalysed by short-chain-enoyl-CoA hydratase: TtJL18_0613.
(27) (S)-3-Hydroxybutanoyl-CoA <=> Acetoacetyl-CoA. (S)-3-Hydroxybutanoyl-CoA + NAD+ <=> Acetoacetyl-CoA + NADH + H+ (R01975, EC 1.1.1.35). Catalysed by 3-hydroxyacyl-CoA dehydrogenase: TtJL18_1158.
(28) Acetoacetyl-CoA <=> Acetyl-CoA. 2 Acetyl-CoA <=> CoA + Acetoacetyl-CoA (R00238, EC 2.3.1.16, 2.3.1.9). Catalysed by acetyl-CoA C-acetyltransferase: TtJL18_1516; acetyl-CoA acyltransferase: TtJL18_1157, TtJL18_1380.

[Reductive citrate cycle (Arnon-Buchanan cycle) (module M00173, partly present)]
(1) Acetyl-CoA <=> Pyruvate. Reaction R01196 (TtJL18_2042, TtJL18_2043), as in the alternative to steps 1-3 of module M00307.
(2) Pyruvate <=> Phosphoenolpyruvate. ATP + Pyruvate + H2O <=> AMP + Phosphoenolpyruvate + Orthophosphate (R00199, EC 2.7.9.2). Catalysed by pyruvate, water dikinase: TtJL18_0544.
(3) Phosphoenolpyruvate <=> Oxaloacetate. Orthophosphate + Oxaloacetate <=> H2O + Phosphoenolpyruvate + CO2 (R00345, EC 4.1.1.31). Catalysed by phosphoenolpyruvate carboxylase: TtJL18_1445.
(4) Oxaloacetate <=> (S)-Malate. Reaction R00342 (TtJL18_1540), as in step 10 of module M00009.
(5) (S)-Malate <=> Fumarate. Reaction R01082 (TtJL18_1517), as in step 9 of module M00009.
(6) Fumarate <=> Succinate. Reaction R02164 (TtJL18_0593, TtJL18_0594, TtJL18_2314, TtJL18_0591, TtJL18_0592), as in step 8 of module M00009.
(7) Succinate <=> Succinyl-CoA. Reaction R00405 (TtJL18_1539, TtJL18_1538), as in step 7 of module M00009.
(8) Succinyl-CoA <=> 2-Oxoglutarate. Reaction R01197 (TtJL18_2042, TtJL18_2043), as in the alternative to steps 4-5 of module M00009.
(9) 2-Oxoglutarate <=> Isocitrate. Reaction R00267 (TtJL18_0507), as in step 3 of module M00009.
(10) Isocitrate <=> cis-Aconitate. Reaction R01900 (TtJL18_1321), as in step 2 of module M00009.
(11) cis-Aconitate <=> Citrate. Reaction R01325 (TtJL18_1321), as in step 2 of module M00009.
(12) Citrate <=> (3S)-Citryl-CoA. Reaction R01322. No gene is listed for this step.
(13) (3S)-Citryl-CoA <=> Oxaloacetate + Acetyl-CoA. Reaction R00354. No gene is listed for this step.

[Cobalamin biosynthesis, anaerobic, uroporphyrinogen III => sirohydrochlorin => cobyrinate a,c-diamide (module M00924, partly present)]
(1) Uroporphyrinogen III <=> Precorrin 2. 2 S-Adenosyl-L-methionine + Uroporphyrinogen III <=> 2 S-Adenosyl-L-homocysteine + Precorrin 2 (R03194, EC 2.1.1.107). Catalysed by uroporphyrin-III C-methyltransferase: TtJL18_1404, TtJL18_2229.
(2) Precorrin 2 <=> Sirohydrochlorin. Precorrin 2 + NAD+ <=> Sirohydrochlorin + NADH + H+ (R03947, EC 1.3.1.76). Catalysed by precorrin-2 dehydrogenase: TtJL18_1401.
(3) Sirohydrochlorin <=> Cobalt-sirohydrochlorin. Reaction R05807. No gene is listed for this step.
(4) Cobalt-sirohydrochlorin <=> Cobalt-factor III. Cobalt-sirohydrochlorin + S-Adenosyl-L-methionine <=> Cobalt-factor III + S-Adenosyl-L-homocysteine (R05808, EC 2.1.1.151). Catalysed by precorrin-2/cobalt-factor-2 C20-methyltransferase: TtJL18_2223.
(5) Cobalt-factor III <=> Cobalt-precorrin 4. S-Adenosyl-L-methionine + Cobalt-factor III + Reduced acceptor <=> S-Adenosyl-L-homocysteine + Cobalt-precorrin 4 + Acceptor (R11580, EC 2.1.1.272). Catalysed by precorrin-3B C17-methyltransferase / cobalt-factor III methyltransferase: TtJL18_2225.
(6) Cobalt-precorrin 4 <=> Cobalt-precorrin 5A. Cobalt-precorrin 4 + S-Adenosyl-L-methionine <=> Cobalt-precorrin 5A + S-Adenosyl-L-homocysteine (R05810, EC 2.1.1.271). Catalysed by precorrin-4/cobalt-precorrin-4 C11-methyltransferase: TtJL18_2224.
(7) Cobalt-precorrin 5A <=> Cobalt-precorrin 5B. Cobalt-precorrin 5A + H2O <=> Cobalt-precorrin 5B + Acetaldehyde (R07772, EC 3.7.1.12). Catalysed by cobalt-precorrin 5A hydrolase: TtJL18_2226.
(8) Cobalt-precorrin 5B <=> Cobalt-precorrin 6. Cobalt-precorrin 5B + S-Adenosyl-L-methionine <=> Cobalt-precorrin 6 + S-Adenosyl-L-homocysteine (R07773, EC 2.1.1.195). Catalysed by cobalt-precorrin-5B (C1)-methyltransferase: TtJL18_2220.
(9) Cobalt-precorrin 6 <=> Cobalt-dihydro-precorrin 6. Reaction R05812. No gene is listed for this step.
(10) Cobalt-dihydro-precorrin 6 <=> Cobalt-precorrin 7. Cobalt-dihydro-precorrin 6 + S-Adenosyl-L-methionine <=> Cobalt-precorrin 7 + S-Adenosyl-L-homocysteine + CO2 (R07774, EC 2.1.1.196). Catalysed by precorrin-6B C5,15-methyltransferase / cobalt-precorrin-6B C5,C15-methyltransferase: TtJL18_2222.
(11) Cobalt-precorrin 7 <=> Cobalt-precorrin 8. Cobalt-precorrin 7 + S-Adenosyl-L-methionine <=> Cobalt-precorrin 8 + S-Adenosyl-L-homocysteine (R07775, EC 2.1.1.289). Catalysed by precorrin-6B C5,15-methyltransferase / cobalt-precorrin-6B C5,C15-methyltransferase: TtJL18_2222.
(12) Cobalt-precorrin 8 <=> Cobyrinate (R05814, EC 5.4.99.60). Catalysed by precorrin-8X/cobalt-precorrin-8 methylmutase: TtJL18_2221.
(13) Cobyrinate <=> Cob(II)yrinate a,c diamide. Cobyrinate + 2 L-Glutamine + 2 ATP + 2 H2O <=> Cob(II)yrinate a,c diamide + 2 L-Glutamate + 2 ADP + 2 Orthophosphate (R05815, EC 6.3.5.11). Catalysed by cobyrinic acid a,c-diamide synthase: TtJL18_2212.

[Tetrahydrofolate biosynthesis, GTP => THF (module M00126, partly present)]
(1) GTP <=> Formamidopyrimidine nucleoside triphosphate. GTP + H2O <=> Formamidopyrimidine nucleoside triphosphate (R00428, EC 3.5.4.16). Catalysed by GTP cyclohydrolase IA: TtJL18_1962.
(2) Formamidopyrimidine nucleoside triphosphate <=> 2,5-Diaminopyrimidine nucleoside triphosphate. Formamidopyrimidine nucleoside triphosphate + H2O <=> 2,5-Diaminopyrimidine nucleoside triphosphate + Formate (R05046, EC 3.5.4.16). Catalysed by GTP cyclohydrolase IA: TtJL18_1962.
(3) 2,5-Diaminopyrimidine nucleoside triphosphate <=> 2,5-Diamino-6-(5'-triphosphoryl-3',4'-trihydroxy-2'-oxopentyl)-amino-4-oxopyrimidine (R05048, EC 3.5.4.16). Catalysed by GTP cyclohydrolase IA: TtJL18_1962.
(4) 2,5-Diamino-6-(5'-triphosphoryl-3',4'-trihydroxy-2'-oxopentyl)-amino-4-oxopyrimidine <=> 7,8-Dihydroneopterin 3'-triphosphate. 7,8-Dihydroneopterin 3'-triphosphate + H2O <=> 2,5-Diamino-6-(5'-triphosphoryl-3',4'-trihydroxy-2'-oxopentyl)-amino-4-oxopyrimidine (R04639, EC 3.5.4.16). Catalysed by GTP cyclohydrolase IA: TtJL18_1962.
(5) 7,8-Dihydroneopterin 3'-triphosphate <=> Dihydroneopterin phosphate. Reaction R04638. No gene is listed for this step.
(6) Dihydroneopterin phosphate <=> 7,8-Dihydroneopterin. Reaction R04621. No gene is listed for this step.
* Alternative to steps 5-6: 7,8-Dihydroneopterin 3'-triphosphate <=> 7,8-Dihydroneopterin. 7,8-Dihydroneopterin 3'-triphosphate + 3 H2O <=> 7,8-Dihydroneopterin + 3 Orthophosphate (R04620, EC 3.1.3.1). Catalysed by alkaline phosphatase: TtJL18_2238.
(7) 7,8-Dihydroneopterin <=> 6-(Hydroxymethyl)-7,8-dihydropterin. 7,8-Dihydroneopterin <=> Glycolaldehyde + 6-(Hydroxymethyl)-7,8-dihydropterin (R03504, EC 4.1.2.25). Catalysed by 7,8-dihydroneopterin aldolase/epimerase/oxygenase: TtJL18_0213.
(8) 6-(Hydroxymethyl)-7,8-dihydropterin <=> 6-Hydroxymethyl-7,8-dihydropterin diphosphate. ATP + 6-(Hydroxymethyl)-7,8-dihydropterin <=> AMP + 6-Hydroxymethyl-7,8-dihydropterin diphosphate (R03503, EC 2.7.6.3). Catalysed by 2-amino-4-hydroxy-6-hydroxymethyldihydropteridine diphosphokinase: TtJL18_0295.
(9) From the product of step 7: 6-(Hydroxymethyl)-7,8-dihydropterin <=> Dihydropteroate. 6-(Hydroxymethyl)-7,8-dihydropterin + 4-Aminobenzoate <=> Dihydropteroate + H2O (R03066, EC 2.5.1.15). Catalysed by dihydropteroate synthase: TtJL18_0212.
(10) From the product of step 8: 6-Hydroxymethyl-7,8-dihydropterin diphosphate <=> Dihydropteroate. 6-Hydroxymethyl-7,8-dihydropterin diphosphate + 4-Aminobenzoate <=> Diphosphate + Dihydropteroate (R03067, EC 2.5.1.15). Catalysed by dihydropteroate synthase: TtJL18_0212.
(11) Dihydropteroate <=> Dihydrofolate. ATP + Dihydropteroate + L-Glutamate <=> ADP + Orthophosphate + Dihydrofolate (R02237, EC 6.3.2.12, 6.3.2.17). Catalysed by dihydrofolate synthase / folylpolyglutamate synthase: TtJL18_0038, TtJL18_0709.
(12) Dihydrofolate <=> Tetrahydrofolate. Reaction R00936 or R00939. No gene is listed for this step.

[Heme biosynthesis, plants and bacteria, glutamate => heme (module M00121, partly present)]
(1) L-Glutamate <=> L-Glutamyl-tRNA(Glu). tRNA(Glu) + L-Glutamate + ATP <=> L-Glutamyl-tRNA(Glu) + Diphosphate + AMP (R05578, EC 6.1.1.17). Catalysed by glutamyl-tRNA synthetase: TtJL18_1642.
(2) L-Glutamyl-tRNA(Glu) <=> (S)-4-Amino-5-oxopentanoate. Reaction R04109 (TtJL18_0538), as in step 1 of module M00926.
(3) (S)-4-Amino-5-oxopentanoate <=> 5-Aminolevulinate. Reaction R02272 (TtJL18_1126), as in step 2 of module M00926.
(4) 5-Aminolevulinate <=> Porphobilinogen. Reaction R00036 (TtJL18_0447), as in step 3 of module M00926.
(5) Porphobilinogen <=> Hydroxymethylbilane. Reaction R00084 (TtJL18_0036), as in step 4 of module M00926.
(6) Hydroxymethylbilane <=> Uroporphyrinogen III. Reaction R03165 (TtJL18_0537, TtJL18_1400), as in step 5 of module M00926.
(7) Uroporphyrinogen III <=> Coproporphyrinogen III. Reaction R03197 (TtJL18_1475), as in step 6 of module M00926.
(8) Coproporphyrinogen III <=> Protoporphyrinogen IX. Reaction R03220 or R06895. No gene is listed for this step.
(9) Protoporphyrinogen IX <=> Protoporphyrin. Protoporphyrinogen IX + 3 Oxygen <=> Protoporphyrin + 3 Hydrogen peroxide (R03222, EC 1.3.3.4). Catalysed by protoporphyrinogen/coproporphyrinogen III oxidase: TtJL18_1477.
(10) Protoporphyrin <=> Heme. Protoporphyrin + Fe2+ <=> Heme + 2 H+ (R00310, EC 4.98.1.1). Catalysed by protoporphyrin/coproporphyrin ferrochelatase: TtJL18_1476.

[Riboflavin biosynthesis, plants and bacteria, GTP => riboflavin/FMN/FAD (module M00125, partly present)]
(1) GTP <=> 2,5-Diamino-6-(5-phospho-D-ribosylamino)pyrimidin-4(3H)-one. GTP + 4 H2O <=> Formate + 2,5-Diamino-6-(5-phospho-D-ribosylamino)pyrimidin-4(3H)-one + 2 Orthophosphate (R00425, EC 3.5.4.25). Catalysed by 3,4-dihydroxy 2-butanone 4-phosphate synthase / GTP cyclohydrolase II: TtJL18_0998.
(2) 2,5-Diamino-6-(5-phospho-D-ribosylamino)pyrimidin-4(3H)-one <=> 5-Amino-6-(5'-phosphoribosylamino)uracil. 2,5-Diamino-6-(5-phospho-D-ribosylamino)pyrimidin-4(3H)-one + H2O <=> 5-Amino-6-(5'-phosphoribosylamino)uracil + Ammonia (R03459, EC 3.5.4.26). Catalysed by diaminohydroxyphosphoribosylaminopyrimidine deaminase / 5-amino-6-(5-phosphoribosylamino)uracil reductase: TtJL18_0996.
(3) 5-Amino-6-(5'-phosphoribosylamino)uracil <=> 5-Amino-6-(5'-phospho-D-ribitylamino)uracil. 5-Amino-6-(5'-phospho-D-ribitylamino)uracil + NADP+ <=> 5-Amino-6-(5'-phosphoribosylamino)uracil + NADPH + H+ (R03458, EC 1.1.1.193). Catalysed by diaminohydroxyphosphoribosylaminopyrimidine deaminase / 5-amino-6-(5-phosphoribosylamino)uracil reductase: TtJL18_0996.
(4) 5-Amino-6-(5'-phospho-D-ribitylamino)uracil <=> 5-Amino-6-(1-D-ribitylamino)uracil. Reaction R07280. No gene is listed for this step.
(5) New starting compound: D-Ribulose 5-phosphate <=> L-3,4-Dihydroxybutan-2-one 4-phosphate. D-Ribulose 5-phosphate <=> L-3,4-Dihydroxybutan-2-one 4-phosphate + Formate (R07281, EC 4.1.99.12). Catalysed by 3,4-dihydroxy 2-butanone 4-phosphate synthase / GTP cyclohydrolase II: TtJL18_0998.
(6) 5-Amino-6-(1-D-ribitylamino)uracil + L-3,4-Dihydroxybutan-2-one 4-phosphate <=> 6,7-Dimethyl-8-(D-ribityl)lumazine. 5-Amino-6-(1-D-ribitylamino)uracil + L-3,4-Dihydroxybutan-2-one 4-phosphate <=> 6,7-Dimethyl-8-(D-ribityl)lumazine + 2 H2O + Orthophosphate (R04457, EC 2.5.1.78). Catalysed by 6,7-dimethyl-8-ribityllumazine synthase: TtJL18_0045.
(7) 6,7-Dimethyl-8-(D-ribityl)lumazine <=> Riboflavin. 2 6,7-Dimethyl-8-(D-ribityl)lumazine <=> Riboflavin + 5-Amino-6-(1-D-ribitylamino)uracil (R00066, EC 2.5.1.9). Catalysed by riboflavin synthase: TtJL18_0997.
(8) Riboflavin <=> FMN. ATP + Riboflavin <=> ADP + FMN (R00549, EC 2.7.1.26). Catalysed by riboflavin kinase / FMN adenylyltransferase: TtJL18_1549.
(9) FMN <=> FAD. ATP + FMN <=> Diphosphate + FAD (R00161, EC 2.7.7.2). Catalysed by riboflavin kinase / FMN adenylyltransferase: TtJL18_1549.

[Deoxyribonucleotide biosynthesis, ADP/GDP/CDP/UDP => dATP/dGTP/dCTP/dUTP (module M00053, partly present)]
(1) ADP <=> dADP. dADP + Thioredoxin disulfide + H2O <=> Thioredoxin + ADP (R02017, EC 1.17.4.1). Catalysed by ribonucleoside-diphosphate reductase alpha chain: TtJL18_1775.
(2) dADP <=> dATP. ATP + dADP <=> ADP + dATP (R01137, EC 2.7.4.6). Catalysed by nucleoside-diphosphate kinase: TtJL18_0225.
(3) New starting compound: GDP <=> dGDP. dGDP + Thioredoxin disulfide + H2O <=> GDP + Thioredoxin (R02019, EC 1.17.4.1). Catalysed by ribonucleoside-diphosphate reductase alpha chain: TtJL18_1775.
(4) dGDP <=> dGTP. ATP + dGDP <=> ADP + dGTP (R01857, EC 2.7.4.6). Catalysed by nucleoside-diphosphate kinase: TtJL18_0225.
(5) New starting compound: CDP <=> dCDP. dCDP + Thioredoxin disulfide + H2O <=> Thioredoxin + CDP (R02024, EC 1.17.4.1). Catalysed by ribonucleoside-diphosphate reductase alpha chain: TtJL18_1775.
(6) dCDP <=> dCTP. ATP + dCDP <=> ADP + dCTP (R02326, EC 2.7.4.6). Catalysed by nucleoside-diphosphate kinase: TtJL18_0225.
(7) New starting compound: UDP <=> dUDP. dUDP + Thioredoxin disulfide + H2O <=> Thioredoxin + UDP (R02018, EC 1.17.4.1). Catalysed by ribonucleoside-diphosphate reductase alpha chain: TtJL18_1775.
(8) dUDP <=> dUTP. ATP + dUDP <=> ADP + dUTP (R02331, EC 2.7.4.6). Catalysed by nucleoside-diphosphate kinase: TtJL18_0225.

[Leucine degradation, leucine => acetoacetate + acetyl-CoA (module M00036, partly present)]
(1) L-Leucine <=> 4-Methyl-2-oxopentanoate. L-Leucine + 2-Oxoglutarate <=> 4-Methyl-2-oxopentanoate + L-Glutamate (R01090, EC 2.6.1.42). Catalysed by branched-chain amino acid aminotransferase: TtJL18_1837.
(2) 4-Methyl-2-oxopentanoate + Enzyme N6-(lipoyl)lysine => [Dihydrolipoyllysine-residue (2-methylpropanoyl)transferase] S-(3-methylbutanoyl)dihydrolipoyllysine. 4-Methyl-2-oxopentanoate + Thiamin diphosphate <=> 3-Methyl-1-hydroxybutyl-ThPP + CO2 (R07601, EC 1.2.4.4). Catalysed by 2-oxoisovalerate dehydrogenase E1 component subunit alpha: TtJL18_0174; 2-oxoisovalerate dehydrogenase E1 component subunit beta: TtJL18_0173. Then: 3-Methyl-1-hydroxybutyl-ThPP + Enzyme N6-(lipoyl)lysine <=> [Dihydrolipoyllysine-residue (2-methylpropanoyl)transferase] S-(3-methylbutanoyl)dihydrolipoyllysine + Thiamin diphosphate (R07602, EC 1.2.4.4). Catalysed by 2-oxoisovalerate dehydrogenase E1 component subunit alpha: TtJL18_0174; 2-oxoisovalerate dehydrogenase E1 component subunit beta: TtJL18_0173.
(3) [Dihydrolipoyllysine-residue (2-methylpropanoyl)transferase] S-(3-methylbutanoyl)dihydrolipoyllysine <=> 3-Methylbutanoyl-CoA + Enzyme N6-(dihydrolipoyl)lysine. 3-Methylbutanoyl-CoA + Enzyme N6-(dihydrolipoyl)lysine <=> CoA + [Dihydrolipoyllysine-residue (2-methylpropanoyl)transferase] S-(3-methylbutanoyl)dihydrolipoyllysine (R04097, EC 2.3.1.168). Catalysed by 2-oxoisovalerate dehydrogenase E2 component (dihydrolipoyl transacylase): TtJL18_0170.
(4) Enzyme N6-(dihydrolipoyl)lysine <=> Enzyme N6-(lipoyl)lysine. Reaction R07618 (TtJL18_0102, TtJL18_0169), as in step 6 of module M00009.
(5) From the product of step 3: 3-Methylbutanoyl-CoA <=> 3-Methylcrotonyl-CoA. 3-Methylbutanoyl-CoA + FAD <=> 3-Methylcrotonyl-CoA + FADH2 (R04095, EC 1.3.8.7). Catalysed by acyl-CoA dehydrogenase: TtJL18_0913, TtJL18_2175.
(6) 3-Methylcrotonyl-CoA <=> 3-Methylglutaconyl-CoA. ATP + 3-Methylcrotonyl-CoA + HCO3- <=> ADP + Orthophosphate + 3-Methylglutaconyl-CoA (R04138, EC 6.4.1.4). Catalysed by 3-methylcrotonyl-CoA carboxylase beta subunit: TtJL18_0486.
(7) 3-Methylglutaconyl-CoA <=> (S)-3-Hydroxy-3-methylglutaryl-CoA. Reaction R02085. No gene is listed for this step.
(8) (S)-3-Hydroxy-3-methylglutaryl-CoA <=> Acetoacetate. (S)-3-Hydroxy-3-methylglutaryl-CoA <=> Acetyl-CoA + Acetoacetate (R01360, EC 4.1.3.4). Catalysed by hydroxymethylglutaryl-CoA lyase: TtJL18_0516.

[Methionine biosynthesis, aspartate => homoserine => methionine (module M00017, partly present)]
(1) L-Aspartate <=> 4-Phospho-L-aspartate. Reaction R00480 (TtJL18_1542), as in step 1 of module M00018.
(2) 4-Phospho-L-aspartate <=> L-Aspartate 4-semialdehyde. Reaction R02291 (TtJL18_1530), as in step 2 of module M00018.
(3) L-Aspartate 4-semialdehyde <=> L-Homoserine. Reaction R01773 (TtJL18_1589), as in step 3 of module M00018. Alternatively: Reaction R01775 (TtJL18_1589), as in step 3 of module M00018.
(4) L-Homoserine <=> O-Succinyl-L-homoserine. Succinyl-CoA + L-Homoserine <=> CoA + O-Succinyl-L-homoserine (R01777, EC 2.3.1.46). Catalysed by homoserine O-acetyltransferase/O-succinyltransferase: TtJL18_1292.
(5) O-Succinyl-L-homoserine <=> L-Cystathionine. Reaction R03260. No gene is listed for this step.
(6) From the product of step 3: L-Homoserine <=> O-Phospho-L-homoserine. Reaction R01771 (TtJL18_0654), as in step 4 of module M00018.
(7) O-Phospho-L-homoserine <=> L-Cystathionine. Reaction R13363. No gene is listed for this step.
(8) L-Cystathionine <=> L-Homocysteine. L-Cystathionine + H2O <=> L-Homocysteine + Ammonia + Pyruvate (R01286, EC 4.4.1.13). Catalysed by cysteine-S-conjugate beta-lyase: TtJL18_0425.
(9) L-Homocysteine <=> L-Methionine. 5-Methyltetrahydrofolate + L-Homocysteine <=> Tetrahydrofolate + L-Methionine (R00946, EC 2.1.1.13). Catalysed by 5-methyltetrahydrofolate--homocysteine methyltransferase: TtJL18_1453.

[Pimeloyl-ACP biosynthesis, BioC-BioH pathway, malonyl-ACP => pimeloyl-ACP (module M00572, partly present)]
(1) Malonyl-[acyl-carrier protein] <=> Malonyl-[acp] methyl ester. Reaction R09543. No gene is listed for this step.
(2) Malonyl-[acp] methyl ester <=> 3-Ketoglutaryl-[acp] methyl ester. Malonyl-[acp] methyl ester + Malonyl-[acyl-carrier protein] <=> 3-Ketoglutaryl-[acp] methyl ester + CO2 + Acyl-carrier protein (R10115, EC 2.3.1.179). Catalysed by 3-oxoacyl-[acyl-carrier-protein] synthase II: TtJL18_1667.
(3) 3-Ketoglutaryl-[acp] methyl ester <=> 3-Hydroxyglutaryl-[acp] methyl ester. 3-Ketoglutaryl-[acp] methyl ester + NADPH + H+ <=> 3-Hydroxyglutaryl-[acp] methyl ester + NADP+ (R10116, EC 1.1.1.100). Catalysed by 3-oxoacyl-[acyl-carrier protein] reductase: TtJL18_1301, TtJL18_1620, TtJL18_1665, TtJL18_2180.
(4) 3-Hydroxyglutaryl-[acp] methyl ester <=> Enoylglutaryl-[acp] methyl ester. 3-Hydroxyglutaryl-[acp] methyl ester <=> Enoylglutaryl-[acp] methyl ester + H2O (R10117, EC 4.2.1.59). Catalysed by 3-hydroxyacyl-[acyl-carrier-protein] dehydratase: TtJL18_1913.
(5) Enoylglutaryl-[acp] methyl ester <=> Glutaryl-[acp] methyl ester. Enoylglutaryl-[acp] methyl ester + NADPH + H+ <=> Glutaryl-[acp] methyl ester + NADP+ (R10118, EC 1.3.1.10). Catalysed by enoyl-[acyl-carrier protein] reductase I: TtJL18_0079.
(6) Glutaryl-[acp] methyl ester <=> 3-Ketopimeloyl-[acp] methyl ester. Glutaryl-[acp] methyl ester + Malonyl-[acyl-carrier protein] <=> 3-Ketopimeloyl-[acp] methyl ester + CO2 + Acyl-carrier protein (R10119, EC 2.3.1.179). Catalysed by 3-oxoacyl-[acyl-carrier-protein] synthase II: TtJL18_1667.
(7) 3-Ketopimeloyl-[acp] methyl ester <=> 3-Hydroxypimeloyl-[acp] methyl ester. 3-Ketopimeloyl-[acp] methyl ester + NADPH + H+ <=> 3-Hydroxypimeloyl-[acp] methyl ester + NADP+ (R10120, EC 1.1.1.100). Catalysed by 3-oxoacyl-[acyl-carrier protein] reductase: TtJL18_1301, TtJL18_1620, TtJL18_1665, TtJL18_2180.
(8) 3-Hydroxypimeloyl-[acp] methyl ester <=> Enoylpimeloyl-[acp] methyl ester. 3-Hydroxypimeloyl-[acp] methyl ester <=> Enoylpimeloyl-[acp] methyl ester + H2O (R10121, EC 4.2.1.59). Catalysed by 3-hydroxyacyl-[acyl-carrier-protein] dehydratase: TtJL18_1913.
(9) Enoylpimeloyl-[acp] methyl ester <=> Pimeloyl-[acyl-carrier protein] methyl ester. Enoylpimeloyl-[acp] methyl ester + NADPH + H+ <=> Pimeloyl-[acyl-carrier protein] methyl ester + NADP+ (R10122, EC 1.3.1.10). Catalysed by enoyl-[acyl-carrier protein] reductase I: TtJL18_0079.
(10) Pimeloyl-[acyl-carrier protein] methyl ester <=> Pimeloyl-[acyl-carrier protein]. Reaction R09725. No gene is listed for this step.

[Phenylacetate degradation, phenylaxetate => acetyl-CoA/succinyl-CoA (module M00878, partly present)]
(1) Phenylacetic acid <=> Phenylacetyl-CoA. ATP + Phenylacetic acid + CoA <=> AMP + Diphosphate + Phenylacetyl-CoA (R02539, EC 6.2.1.30). Catalysed by phenylacetate-CoA ligase: TtJL18_1084.
(2) Phenylacetyl-CoA <=> 2-(1,2-Epoxy-1,2-dihydrophenyl)acetyl-CoA. Phenylacetyl-CoA + Oxygen + NADPH + H+ <=> 2-(1,2-Epoxy-1,2-dihydrophenyl)acetyl-CoA + H2O + NADP+ (R09838, EC 1.14.13.149). Catalysed by ring-1,2-phenylacetyl-CoA epoxidase subunit PaaA: TtJL18_1078; ring-1,2-phenylacetyl-CoA epoxidase subunit PaaB: TtJL18_1079; ring-1,2-phenylacetyl-CoA epoxidase subunit PaaC: TtJL18_1080; ring-1,2-phenylacetyl-CoA epoxidase subunit PaaD: TtJL18_1081.
(3) 2-(1,2-Epoxy-1,2-dihydrophenyl)acetyl-CoA <=> 2-Oxepin-2(3H)-ylideneacetyl-CoA (R09837, EC 5.3.3.18). Catalysed by 2-(1,2-epoxy-1,2-dihydrophenyl)acetyl-CoA isomerase: TtJL18_0099.
(4) 2-Oxepin-2(3H)-ylideneacetyl-CoA <=> 3-Oxo-5,6-dehydrosuberyl-CoA semialdehyde. 2-Oxepin-2(3H)-ylideneacetyl-CoA + H2O <=> 3-Oxo-5,6-dehydrosuberyl-CoA semialdehyde (R09836, EC 3.3.2.12). Catalysed by oxepin-CoA hydrolase / 3-oxo-5,6-dehydrosuberyl-CoA semialdehyde dehydrogenase: TtJL18_1082.
(5) 3-Oxo-5,6-dehydrosuberyl-CoA semialdehyde <=> 3-Oxo-5,6-dehydrosuberyl-CoA. 3-Oxo-5,6-dehydrosuberyl-CoA semialdehyde + NADP+ + H2O <=> 3-Oxo-5,6-dehydrosuberyl-CoA + NADPH + H+ (R09820, EC 1.2.1.91). Catalysed by oxepin-CoA hydrolase / 3-oxo-5,6-dehydrosuberyl-CoA semialdehyde dehydrogenase: TtJL18_1082.
(6) 3-Oxo-5,6-dehydrosuberyl-CoA <=> 5-Carboxy-2-pentenoyl-CoA. 3-Oxo-5,6-dehydrosuberyl-CoA + CoA <=> 5-Carboxy-2-pentenoyl-CoA + Acetyl-CoA (R09839, EC 2.3.1.223). Catalysed by 2-(1,2-epoxy-1,2-dihydrophenyl)acetyl-CoA isomerase: TtJL18_0099.
(7) 5-Carboxy-2-pentenoyl-CoA <=> (3S)-3-Hydroxyadipyl-CoA. Reaction R06942. No gene is listed for this step.
(8) (3S)-3-Hydroxyadipyl-CoA <=> 3-Oxoadipyl-CoA. (3S)-3-Hydroxyadipyl-CoA + NAD+ <=> 3-Oxoadipyl-CoA + NADH + H+ (R06941, EC 1.1.1.157). Catalysed by 3-hydroxybutyryl-CoA dehydrogenase: TtJL18_0785.
(9) 3-Oxoadipyl-CoA <=> Succinyl-CoA. Succinyl-CoA + Acetyl-CoA <=> CoA + 3-Oxoadipyl-CoA (R00829, EC 2.3.1.16). Catalysed by acetyl-CoA acyltransferase: TtJL18_1157, TtJL18_1380.

[Formaldehyde assimilation, serine pathway (module M00346, partly present)]
(1) Glycine <=> L-Serine. 5,10-Methylenetetrahydrofolate + Glycine + H2O <=> Tetrahydrofolate + L-Serine (R00945, EC 2.1.2.1). Catalysed by glycine hydroxymethyltransferase: TtJL18_0518.
(2) L-Serine <=> Hydroxypyruvate. L-Serine + Glyoxylate <=> Hydroxypyruvate + Glycine (R00588, EC 2.6.1.45). Catalysed by alanine-glyoxylate transaminase / serine-glyoxylate transaminase / serine-pyruvate transaminase: TtJL18_0233.
(3) Hydroxypyruvate <=> D-Glycerate. D-Glycerate + NAD+ <=> Hydroxypyruvate + NADH + H+ (R01388, EC 1.1.1.26). Catalysed by glyoxylate reductase: TtJL18_1266.
(4) D-Glycerate <=> 2-Phospho-D-glycerate. D-Glycerate + ATP <=> 2-Phospho-D-glycerate + ADP (R08572, EC 2.7.1.165). Catalysed by glycerate 2-kinase: TtJL18_1575.
(5) 2-Phospho-D-glycerate <=> Phosphoenolpyruvate. Reaction R00658 (TtJL18_0003), as in step 9 of module M00001.
(6) Phosphoenolpyruvate <=> Oxaloacetate. Reaction R00345 (TtJL18_1445), as in step 3 of module M00173.
(7) Oxaloacetate <=> (S)-Malate. Reaction R00342 (TtJL18_1540), as in step 10 of module M00009.
(8) (S)-Malate <=> L-Malyl-CoA. Reaction R01256. No gene is listed for this step.
(9) L-Malyl-CoA <=> Glyoxylate. Reaction R00473. No gene is listed for this step.
(10) Glyoxylate <=> Glycine. Reaction R00588 (TtJL18_0233), as in step 2 of module M00346.

[Cobalamin biosynthesis, aerobic, uroporphyrinogen III => precorrin 2 => cobyrinate a,c-diamide (module M00925, partly present)]
(1) Uroporphyrinogen III <=> Precorrin 2. Reaction R03194 (TtJL18_1404, TtJL18_2229), as in step 1 of module M00924.
(2) Precorrin 2 <=> Precorrin 3A. S-Adenosyl-L-methionine + Precorrin 2 <=> S-Adenosyl-L-homocysteine + Precorrin 3A + H+ (R03948, EC 2.1.1.130). Catalysed by precorrin-2/cobalt-factor-2 C20-methyltransferase: TtJL18_2223.
(3) Precorrin 3A <=> Precorrin 3B. Reaction R05217. No gene is listed for this step.
(4) Precorrin 3B <=> Precorrin 4. S-Adenosyl-L-methionine + Precorrin 3B <=> S-Adenosyl-L-homocysteine + Precorrin 4 (R05180, EC 2.1.1.131). Catalysed by precorrin-3B C17-methyltransferase / cobalt-factor III methyltransferase: TtJL18_2225.
(5) Precorrin 4 <=> Precorrin 5. S-Adenosyl-L-methionine + Precorrin 4 <=> S-Adenosyl-L-homocysteine + Precorrin 5 (R05181, EC 2.1.1.133). Catalysed by precorrin-4/cobalt-precorrin-4 C11-methyltransferase: TtJL18_2224.
(6) Precorrin 5 <=> Precorrin 6X. Reaction R05219. No gene is listed for this step.
(7) Precorrin 6X <=> Precorrin 6Y. Reaction R05150. No gene is listed for this step.
(8) Precorrin 6Y <=> Precorrin 8X. 2 S-Adenosyl-L-methionine + Precorrin 6Y <=> 2 S-Adenosyl-L-homocysteine + Precorrin 8X + CO2 (R05149, EC 2.1.1.132). Catalysed by precorrin-6B C5,15-methyltransferase / cobalt-precorrin-6B C5,C15-methyltransferase: TtJL18_2222.
(9) Precorrin 8X <=> Hydrogenobyrinate (R05177, EC 5.4.99.61). Catalysed by precorrin-8X/cobalt-precorrin-8 methylmutase: TtJL18_2221.
(10) Hydrogenobyrinate <=> Hydrogenobyrinate a,c diamide. Hydrogenobyrinate + 2 L-Glutamine + 2 ATP + 2 H2O <=> Hydrogenobyrinate a,c diamide + 2 Orthophosphate + 2 L-Glutamate + 2 ADP (R05224, EC 6.3.5.9). Catalysed by cobyrinic acid a,c-diamide synthase: TtJL18_2212.
(11) Hydrogenobyrinate a,c diamide <=> Cob(II)yrinate a,c diamide. Reaction R05227. No gene is listed for this step.

[Thiamine biosynthesis, prokaryotes, AIR (+ DXP/glycine) => TMP/TPP (module M00895, partly present)]
(1) Sulfur-carrier protein <=> Adenylyl-[sulfur-carrier protein]. Reaction R07459. No gene is listed for this step.
(2) Adenylyl-[sulfur-carrier protein] <=> Thiocarboxy-[sulfur-carrier protein]. [Enzyme]-S-sulfanylcysteine + Adenylyl-[sulfur-carrier protein] + Reduced acceptor <=> AMP + Thiocarboxy-[sulfur-carrier protein] + [Enzyme]-cysteine + Acceptor (R07461, EC 2.8.1.4). Catalysed by tRNA uracil 4-sulfurtransferase: TtJL18_1894.
(3) New starting compound: Glycine <=> Iminoglycine. Glycine + Oxygen <=> Iminoglycine + Hydrogen peroxide (R07463, EC 1.4.3.19). Catalysed by glycine oxidase: TtJL18_1394.
(4) 1-Deoxy-D-xylulose 5-phosphate + Iminoglycine + Thiocarboxy-[sulfur-carrier protein] <=> 2-[(2R,5Z)-2-Carboxy-4-methylthiazol-5(2H)-ylidene]ethyl phosphate. 1-Deoxy-D-xylulose 5-phosphate + Iminoglycine + Thiocarboxy-[sulfur-carrier protein] <=> 2-[(2R,5Z)-2-Carboxy-4-methylthiazol-5(2H)-ylidene]ethyl phosphate + Sulfur-carrier protein + 2 H2O (R10247, EC 2.8.1.10). Catalysed by thiazole synthase: TtJL18_1395.
(5) 2-[(2R,5Z)-2-Carboxy-4-methylthiazol-5(2H)-ylidene]ethyl phosphate <=> 2-(2-Carboxy-4-methylthiazol-5-yl)ethyl phosphate. Reaction R09977. No gene is listed for this step.
(6) New starting compound: Aminoimidazole ribotide <=> 4-Amino-2-methyl-5-(phosphooxymethyl)pyrimidine. Aminoimidazole ribotide + S-Adenosyl-L-methionine <=> 4-Amino-2-methyl-5-(phosphooxymethyl)pyrimidine + 5'-Deoxyadenosine + L-Methionine + Formate + CO (R03472, EC 4.1.99.17). Catalysed by phosphomethylpyrimidine synthase: TtJL18_1393.
(7) 4-Amino-2-methyl-5-(phosphooxymethyl)pyrimidine <=> 4-Amino-5-hydroxymethyl-2-methylpyrimidine diphosphate. ATP + 4-Amino-2-methyl-5-(phosphooxymethyl)pyrimidine <=> ADP + 4-Amino-5-hydroxymethyl-2-methylpyrimidine diphosphate (R04509, EC 2.7.4.7). Catalysed by hydroxymethylpyrimidine/phosphomethylpyrimidine kinase: TtJL18_1391.
(8) 4-Amino-5-hydroxymethyl-2-methylpyrimidine diphosphate + 2-(2-Carboxy-4-methylthiazol-5-yl)ethyl phosphate <=> Thiamin monophosphate. 4-Amino-5-hydroxymethyl-2-methylpyrimidine diphosphate + 2-(2-Carboxy-4-methylthiazol-5-yl)ethyl phosphate <=> Thiamin monophosphate + Diphosphate + CO2 (R10712, EC 2.5.1.3). Catalysed by thiamine-phosphate pyrophosphorylase: TtJL18_1397.
(9) Thiamin monophosphate <=> Thiamin diphosphate. ATP + Thiamin monophosphate <=> ADP + Thiamin diphosphate (R00617, EC 2.7.4.16). Catalysed by thiamine-monophosphate kinase: TtJL18_1656.

[Shikimate pathway, phosphoenolpyruvate + erythrose-4P => chorismate (module M00022, partly present)]
(1) Phosphoenolpyruvate + D-Erythrose 4-phosphate <=> 2-Dehydro-3-deoxy-D-arabino-heptonate 7-phosphate. Phosphoenolpyruvate + D-Erythrose 4-phosphate + H2O <=> 2-Dehydro-3-deoxy-D-arabino-heptonate 7-phosphate + Orthophosphate (R01826, EC 2.5.1.54). Catalysed by 3-deoxy-7-phosphoheptulonate synthase: TtJL18_1251; 3-deoxy-7-phosphoheptulonate synthase / chorismate mutase: TtJL18_1692.
(2) 2-Dehydro-3-deoxy-D-arabino-heptonate 7-phosphate <=> 3-Dehydroquinate. 2-Dehydro-3-deoxy-D-arabino-heptonate 7-phosphate <=> 3-Dehydroquinate + Orthophosphate (R03083, EC 4.2.3.4). Catalysed by 3-dehydroquinate synthase: TtJL18_0662.
(3) 3-Dehydroquinate <=> 3-Dehydroshikimate. 3-Dehydroquinate <=> 3-Dehydroshikimate + H2O (R03084, EC 4.2.1.10). Catalysed by 3-dehydroquinate dehydratase II: TtJL18_0695.
(4) 3-Dehydroshikimate <=> Shikimate. Reaction R02413. No gene is listed for this step.
(5) Shikimate <=> Shikimate 3-phosphate. ATP + Shikimate <=> ADP + Shikimate 3-phosphate (R02412, EC 2.7.1.71). Catalysed by shikimate kinase: TtJL18_0663.
(6) Shikimate 3-phosphate <=> 5-O-(1-Carboxyvinyl)-3-phosphoshikimate. Phosphoenolpyruvate + Shikimate 3-phosphate <=> Orthophosphate + 5-O-(1-Carboxyvinyl)-3-phosphoshikimate (R03460, EC 2.5.1.19). Catalysed by 3-phosphoshikimate 1-carboxyvinyltransferase: TtJL18_1624.
(7) 5-O-(1-Carboxyvinyl)-3-phosphoshikimate <=> Chorismate. 5-O-(1-Carboxyvinyl)-3-phosphoshikimate <=> Chorismate + Orthophosphate (R01714, EC 4.2.3.5). Catalysed by chorismate synthase: TtJL18_0664, TtJL18_1174.

[De novo pyrimidine biosynthesis, glutamine (+ PRPP) => UMP (module M00051, partly present)]
(1) L-Glutamine <=> Carbamoyl phosphate. 2 ATP + L-Glutamine + HCO3- + H2O <=> 2 ADP + Orthophosphate + L-Glutamate + Carbamoyl phosphate (R00575, EC 6.3.5.5). Catalysed by carbamoyl-phosphate synthase large subunit: TtJL18_1461; carbamoyl-phosphate synthase small subunit: TtJL18_0110.
(2) Carbamoyl phosphate <=> N-Carbamoyl-L-aspartate. Carbamoyl phosphate + L-Aspartate <=> Orthophosphate + N-Carbamoyl-L-aspartate (R01397, EC 2.1.3.2). Catalysed by aspartate carbamoyltransferase catalytic subunit: TtJL18_1270.
(3) N-Carbamoyl-L-aspartate <=> (S)-Dihydroorotate. (S)-Dihydroorotate + H2O <=> N-Carbamoyl-L-aspartate (R01993, EC 3.5.2.3). Catalysed by dihydroorotase: TtJL18_1273.
(4) (S)-Dihydroorotate <=> Orotate. (S)-Dihydroorotate + Quinone <=> Orotate + Hydroquinone (R01868, EC 1.3.5.2). Catalysed by dihydroorotate dehydrogenase: TtJL18_1275.
(5) Orotate + 5-Phospho-alpha-D-ribose 1-diphosphate <=> Orotidine 5'-phosphate. Orotidine 5'-phosphate + Diphosphate <=> Orotate + 5-Phospho-alpha-D-ribose 1-diphosphate (R01870, EC 2.4.2.10). Catalysed by orotate phosphoribosyltransferase: TtJL18_0303.
(6) Orotidine 5'-phosphate <=> UMP. Orotidine 5'-phosphate <=> UMP + CO2 (R00965, EC 4.1.1.23). Catalysed by orotidine-5'-phosphate decarboxylase: TtJL18_0302.

[Cobalamin biosynthesis, cobyrinate a,c-diamide => cobalamin (module M00122, partly present)]
(1) Cob(II)yrinate a,c diamide <=> Adenosyl cobyrinate a,c diamide. 2 ATP + 2 Cob(II)yrinate a,c diamide + [Reduced NADPH---hemoprotein reductase] <=> 2 Triphosphate + 2 Adenosyl cobyrinate a,c diamide + [Oxidized NADPH---hemoprotein reductase] (R12184, EC 2.5.1.17). Catalysed by cob(I)alamin adenosyltransferase: TtJL18_2010; cob(I)alamin adenosyltransferase: TtJL18_2213.
(2) Adenosyl cobyrinate a,c diamide <=> Adenosyl cobyrinate hexaamide. Adenosyl cobyrinate a,c diamide + 4 L-Glutamine + 4 ATP + 4 H2O <=> Adenosyl cobyrinate hexaamide + 4 L-Glutamate + 4 Orthophosphate + 4 ADP (R05225, EC 6.3.5.10). Catalysed by adenosylcobyric acid synthase: TtJL18_2237.
(3) Adenosyl cobyrinate hexaamide <=> Adenosyl cobinamide. ATP + Adenosyl cobyrinate hexaamide + (R)-1-Aminopropan-2-ol <=> ADP + Orthophosphate + Adenosyl cobinamide (R07302, EC 6.3.1.10). Catalysed by adenosylcobinamide-phosphate synthase: TtJL18_2231.
(4) Adenosyl cobinamide <=> Adenosyl cobinamide phosphate. Reaction R05221 or R06558. No gene is listed for this step.
* Alternative to steps 3-4: Adenosyl cobyrinate hexaamide <=> Adenosyl cobinamide phosphate. Adenosyl cobyrinate hexaamide + D-1-Aminopropan-2-ol O-phosphate + ATP <=> Adenosyl cobinamide phosphate + ADP + Orthophosphate (R06529, EC 6.3.1.10). Catalysed by adenosylcobinamide-phosphate synthase: TtJL18_2231.
(5) Adenosyl cobinamide phosphate <=> Adenosine-GDP-cobinamide. Reaction R05222. No gene is listed for this step.
(6) New starting compound: Dimethylbenzimidazole <=> N1-(5-Phospho-alpha-D-ribosyl)-5,6-dimethylbenzimidazole. Nicotinate D-ribonucleotide + Dimethylbenzimidazole <=> Nicotinate + N1-(5-Phospho-alpha-D-ribosyl)-5,6-dimethylbenzimidazole + H+ (R04148, EC 2.4.2.21). Catalysed by nicotinate-nucleotide--dimethylbenzimidazole phosphoribosyltransferase: TtJL18_2217.
